A KEGG organism pathway
Organism: Chryseobacterium rhizoplanae (Prokaryotes > Bacteria > Bacteroidota > Chryseobacterium)
Projected from a reference pathway through KEGG orthologs, so not all of it need apply to this organism.

Reaction sequence 1
Step 1: Acetyl-[acyl-carrier protein] + Malonyl-[acyl-carrier protein] => Acetoacetyl-[acp]. Acetyl-[acyl-carrier protein] + Malonyl-[acyl-carrier protein] <=> Acetoacetyl-[acp] + CO2 + Acyl-carrier protein (R04355, EC 2.3.1.179, 2.3.1.41). Catalysed by 3-oxoacyl-[acyl-carrier-protein] synthase I: KB553_13765; 3-oxoacyl-[acyl-carrier-protein] synthase II: fabF (KB553_12665), KB553_13705, fabF (KB553_16985).
Step 2: Acetoacetyl-[acp] => (3R)-3-Hydroxybutanoyl-[acyl-carrier protein]. (3R)-3-Hydroxybutanoyl-[acyl-carrier protein] + NADP+ <=> Acetoacetyl-[acp] + NADPH + H+ (R04533, EC 1.1.1.100). Catalysed by 3-oxoacyl-[acyl-carrier protein] reductase: KB553_01145, fabG (KB553_13770), fabG (KB553_15370).
Step 3: (3R)-3-Hydroxybutanoyl-[acyl-carrier protein] => But-2-enoyl-[acyl-carrier protein]. (3R)-3-Hydroxybutanoyl-[acyl-carrier protein] <=> But-2-enoyl-[acyl-carrier protein] + H2O (R04428, EC 4.2.1.59). Catalysed by 3-hydroxyacyl-[acyl-carrier-protein] dehydratase: KB553_13730; UDP-3-O-[3-hydroxymyristoyl] N-acetylglucosamine deacetylase / 3-hydroxyacyl-[acyl-carrier-protein] dehydratase: KB553_10285.
Step 4: But-2-enoyl-[acyl-carrier protein] => Butyryl-[acp]. Butyryl-[acp] + NAD+ <=> But-2-enoyl-[acyl-carrier protein] + NADH + H+ (R04429, EC 1.3.1.9). Catalysed by enoyl-[acyl-carrier protein] reductase I: KB553_02160; enoyl-[acyl-carrier protein] reductase II: KB553_21835. Alternatively: Butyryl-[acp] + NADP+ <=> But-2-enoyl-[acyl-carrier protein] + NADPH + H+ (R04430, EC 1.3.1.10). Catalysed by enoyl-[acyl-carrier protein] reductase I: KB553_02160.
Step 5: Butyryl-[acp] + Malonyl-[acyl-carrier protein] => 3-Oxohexanoyl-[acp]. Butyryl-[acp] + Malonyl-[acyl-carrier protein] <=> 3-Oxohexanoyl-[acp] + CO2 + Acyl-carrier protein (R04952, EC 2.3.1.179, 2.3.1.41). Catalysed by 3-oxoacyl-[acyl-carrier-protein] synthase I: KB553_13765; 3-oxoacyl-[acyl-carrier-protein] synthase II: fabF, KB553_13705.
Step 6: 3-Oxohexanoyl-[acp] => (3R)-3-Hydroxyhexanoyl-[acyl-carrier protein]. (3R)-3-Hydroxyhexanoyl-[acyl-carrier protein] + NADP+ <=> 3-Oxohexanoyl-[acp] + NADPH + H+ (R04953, EC 1.1.1.100). Catalysed by 3-oxoacyl-[acyl-carrier protein] reductase: KB553_01145, fabG.
Step 7: (3R)-3-Hydroxyhexanoyl-[acyl-carrier protein] => trans-Hex-2-enoyl-[acp]. (3R)-3-Hydroxyhexanoyl-[acyl-carrier protein] <=> trans-Hex-2-enoyl-[acp] + H2O (R04954, EC 4.2.1.59). Catalysed by 3-hydroxyacyl-[acyl-carrier-protein] dehydratase: KB553_13730; UDP-3-O-[3-hydroxymyristoyl] N-acetylglucosamine deacetylase / 3-hydroxyacyl-[acyl-carrier-protein] dehydratase: KB553_10285.
Step 8: trans-Hex-2-enoyl-[acp] => Hexanoyl-[acp]. Hexanoyl-[acp] + NAD+ <=> trans-Hex-2-enoyl-[acp] + NADH + H+ (R04955, EC 1.3.1.9). Catalysed by enoyl-[acyl-carrier protein] reductase I: KB553_02160; enoyl-[acyl-carrier protein] reductase II: KB553_21835. Alternatively: Hexanoyl-[acp] + NADP+ <=> trans-Hex-2-enoyl-[acp] + NADPH + H+ (R04956, EC 1.3.1.10). Catalysed by enoyl-[acyl-carrier protein] reductase I: KB553_02160.
Step 9: Hexanoyl-[acp] + Malonyl-[acyl-carrier protein] => 3-Oxooctanoyl-[acp]. Hexanoyl-[acp] + Malonyl-[acyl-carrier protein] <=> 3-Oxooctanoyl-[acp] + CO2 + Acyl-carrier protein (R04957, EC 2.3.1.179, 2.3.1.41). Catalysed by 3-oxoacyl-[acyl-carrier-protein] synthase I: KB553_13765; 3-oxoacyl-[acyl-carrier-protein] synthase II: fabF, KB553_13705.
Step 10: 3-Oxooctanoyl-[acp] => (3R)-3-Hydroxyoctanoyl-[acyl-carrier protein]. (3R)-3-Hydroxyoctanoyl-[acyl-carrier protein] + NADP+ <=> 3-Oxooctanoyl-[acp] + NADPH + H+ (R04536, EC 1.1.1.100). Catalysed by 3-oxoacyl-[acyl-carrier protein] reductase: KB553_01145, fabG.
Step 11: (3R)-3-Hydroxyoctanoyl-[acyl-carrier protein] => trans-Oct-2-enoyl-[acp]. (3R)-3-Hydroxyoctanoyl-[acyl-carrier protein] <=> trans-Oct-2-enoyl-[acp] + H2O (R04537, EC 4.2.1.59). Catalysed by 3-hydroxyacyl-[acyl-carrier-protein] dehydratase: KB553_13730; UDP-3-O-[3-hydroxymyristoyl] N-acetylglucosamine deacetylase / 3-hydroxyacyl-[acyl-carrier-protein] dehydratase: KB553_10285.
Step 12: trans-Oct-2-enoyl-[acp] => Octanoyl-[acp]. Octanoyl-[acp] + NAD+ <=> trans-Oct-2-enoyl-[acp] + NADH + H+ (R04958, EC 1.3.1.9). Catalysed by enoyl-[acyl-carrier protein] reductase I: KB553_02160; enoyl-[acyl-carrier protein] reductase II: KB553_21835. Alternatively: Octanoyl-[acp] + NADP+ <=> trans-Oct-2-enoyl-[acp] + NADPH + H+ (R04959, EC 1.3.1.10). Catalysed by enoyl-[acyl-carrier protein] reductase I: KB553_02160.
Step 13: Octanoyl-[acp] + Malonyl-[acyl-carrier protein] => 3-Oxodecanoyl-[acp]. Octanoyl-[acp] + Malonyl-[acyl-carrier protein] <=> 3-Oxodecanoyl-[acp] + CO2 + Acyl-carrier protein (R04960, EC 2.3.1.179, 2.3.1.41). Catalysed by 3-oxoacyl-[acyl-carrier-protein] synthase I: KB553_13765; 3-oxoacyl-[acyl-carrier-protein] synthase II: fabF, KB553_13705.
Step 14: 3-Oxodecanoyl-[acp] => (3R)-3-Hydroxydecanoyl-[acyl-carrier protein]. (3R)-3-Hydroxydecanoyl-[acyl-carrier protein] + NADP+ <=> 3-Oxodecanoyl-[acp] + NADPH (R04534, EC 1.1.1.100). Catalysed by 3-oxoacyl-[acyl-carrier protein] reductase: KB553_01145, fabG.
Step 15: (3R)-3-Hydroxydecanoyl-[acyl-carrier protein] => trans-Dec-2-enoyl-[acp]. (3R)-3-Hydroxydecanoyl-[acyl-carrier protein] <=> trans-Dec-2-enoyl-[acp] + H2O (R04535, EC 4.2.1.59). Catalysed by 3-hydroxyacyl-[acyl-carrier-protein] dehydratase: KB553_13730; UDP-3-O-[3-hydroxymyristoyl] N-acetylglucosamine deacetylase / 3-hydroxyacyl-[acyl-carrier-protein] dehydratase: KB553_10285.
Step 16: trans-Dec-2-enoyl-[acp] => Decanoyl-[acp]. Decanoyl-[acp] + NAD+ <=> trans-Dec-2-enoyl-[acp] + NADH + H+ (R04961, EC 1.3.1.9). Catalysed by enoyl-[acyl-carrier protein] reductase I: KB553_02160; enoyl-[acyl-carrier protein] reductase II: KB553_21835. Alternatively: Decanoyl-[acp] + NADP+ <=> trans-Dec-2-enoyl-[acp] + NADPH + H+ (R04962, EC 1.3.1.10). Catalysed by enoyl-[acyl-carrier protein] reductase I: KB553_02160.
Step 17: Decanoyl-[acp] + Malonyl-[acyl-carrier protein] => 3-Oxododecanoyl-[acp]. Decanoyl-[acp] + Malonyl-[acyl-carrier protein] <=> 3-Oxododecanoyl-[acp] + CO2 + Acyl-carrier protein (R04963, EC 2.3.1.179, 2.3.1.41). Catalysed by 3-oxoacyl-[acyl-carrier-protein] synthase I: KB553_13765; 3-oxoacyl-[acyl-carrier-protein] synthase II: fabF, KB553_13705.
Step 18: 3-Oxododecanoyl-[acp] => (3R)-3-Hydroxydodecanoyl-[acyl-carrier protein]. (3R)-3-Hydroxydodecanoyl-[acyl-carrier protein] + NADP+ <=> 3-Oxododecanoyl-[acp] + NADPH + H+ (R04964, EC 1.1.1.100). Catalysed by 3-oxoacyl-[acyl-carrier protein] reductase: KB553_01145, fabG.
Step 19: (3R)-3-Hydroxydodecanoyl-[acyl-carrier protein] => trans-Dodec-2-enoyl-[acp]. (3R)-3-Hydroxydodecanoyl-[acyl-carrier protein] <=> trans-Dodec-2-enoyl-[acp] + H2O (R04965, EC 4.2.1.59). Catalysed by 3-hydroxyacyl-[acyl-carrier-protein] dehydratase: KB553_13730; UDP-3-O-[3-hydroxymyristoyl] N-acetylglucosamine deacetylase / 3-hydroxyacyl-[acyl-carrier-protein] dehydratase: KB553_10285.
Step 20: trans-Dodec-2-enoyl-[acp] => Dodecanoyl-[acyl-carrier protein]. Dodecanoyl-[acyl-carrier protein] + NAD+ <=> trans-Dodec-2-enoyl-[acp] + NADH + H+ (R04724, EC 1.3.1.9). Catalysed by enoyl-[acyl-carrier protein] reductase I: KB553_02160; enoyl-[acyl-carrier protein] reductase II: KB553_21835. Alternatively: Dodecanoyl-[acyl-carrier protein] + NADP+ <=> trans-Dodec-2-enoyl-[acp] + NADPH + H+ (R04725, EC 1.3.1.10). Catalysed by enoyl-[acyl-carrier protein] reductase I: KB553_02160.
Step 21: Dodecanoyl-[acyl-carrier protein] + Malonyl-[acyl-carrier protein] => 3-Oxotetradecanoyl-[acp]. Dodecanoyl-[acyl-carrier protein] + Malonyl-[acyl-carrier protein] <=> 3-Oxotetradecanoyl-[acp] + CO2 + Acyl-carrier protein (R04726, EC 2.3.1.179, 2.3.1.41). Catalysed by 3-oxoacyl-[acyl-carrier-protein] synthase I: KB553_13765; 3-oxoacyl-[acyl-carrier-protein] synthase II: fabF, KB553_13705.
Step 22: 3-Oxotetradecanoyl-[acp] => (3R)-3-Hydroxytetradecanoyl-[acyl-carrier protein]. (3R)-3-Hydroxytetradecanoyl-[acyl-carrier protein] + NADP+ <=> 3-Oxotetradecanoyl-[acp] + NADPH + H+ (R04566, EC 1.1.1.100). Catalysed by 3-oxoacyl-[acyl-carrier protein] reductase: KB553_01145, fabG.
Step 23: (3R)-3-Hydroxytetradecanoyl-[acyl-carrier protein] => trans-Tetradec-2-enoyl-[acp]. (3R)-3-Hydroxytetradecanoyl-[acyl-carrier protein] <=> trans-Tetradec-2-enoyl-[acp] + H2O (R04568, EC 4.2.1.59). Catalysed by 3-hydroxyacyl-[acyl-carrier-protein] dehydratase: KB553_13730; UDP-3-O-[3-hydroxymyristoyl] N-acetylglucosamine deacetylase / 3-hydroxyacyl-[acyl-carrier-protein] dehydratase: KB553_10285.
Step 24: trans-Tetradec-2-enoyl-[acp] => Tetradecanoyl-[acp]. Tetradecanoyl-[acp] + NAD+ <=> trans-Tetradec-2-enoyl-[acp] + NADH + H+ (R04966, EC 1.3.1.9). Catalysed by enoyl-[acyl-carrier protein] reductase I: KB553_02160; enoyl-[acyl-carrier protein] reductase II: KB553_21835. Alternatively: Tetradecanoyl-[acp] + NADP+ <=> trans-Tetradec-2-enoyl-[acp] + NADPH + H+ (R04967, EC 1.3.1.10). Catalysed by enoyl-[acyl-carrier protein] reductase I: KB553_02160.
Step 25: Tetradecanoyl-[acp] + Malonyl-[acyl-carrier protein] => 3-Oxohexadecanoyl-[acp]. Tetradecanoyl-[acp] + Malonyl-[acyl-carrier protein] <=> 3-Oxohexadecanoyl-[acp] + CO2 + Acyl-carrier protein (R04968, EC 2.3.1.179, 2.3.1.41). Catalysed by 3-oxoacyl-[acyl-carrier-protein] synthase I: KB553_13765; 3-oxoacyl-[acyl-carrier-protein] synthase II: fabF, KB553_13705.
Step 26: 3-Oxohexadecanoyl-[acp] => (3R)-3-Hydroxypalmitoyl-[acyl-carrier protein]. (3R)-3-Hydroxypalmitoyl-[acyl-carrier protein] + NADP+ <=> 3-Oxohexadecanoyl-[acp] + NADPH + H+ (R04543, EC 1.1.1.100). Catalysed by 3-oxoacyl-[acyl-carrier protein] reductase: KB553_01145, fabG.
Step 27: (3R)-3-Hydroxypalmitoyl-[acyl-carrier protein] => trans-Hexadec-2-enoyl-[acp]. (3R)-3-Hydroxypalmitoyl-[acyl-carrier protein] <=> trans-Hexadec-2-enoyl-[acp] + H2O (R04544, EC 4.2.1.59). Catalysed by 3-hydroxyacyl-[acyl-carrier-protein] dehydratase: KB553_13730; UDP-3-O-[3-hydroxymyristoyl] N-acetylglucosamine deacetylase / 3-hydroxyacyl-[acyl-carrier-protein] dehydratase: KB553_10285.
Step 28: trans-Hexadec-2-enoyl-[acp] => Hexadecanoyl-[acp]. Hexadecanoyl-[acp] + NAD+ <=> trans-Hexadec-2-enoyl-[acp] + NADH + H+ (R04969, EC 1.3.1.9). Catalysed by enoyl-[acyl-carrier protein] reductase I: KB553_02160; enoyl-[acyl-carrier protein] reductase II: KB553_21835. Alternatively: Hexadecanoyl-[acp] + NADP+ <=> trans-Hexadec-2-enoyl-[acp] + NADPH + H+ (R04970, EC 1.3.1.10). Catalysed by enoyl-[acyl-carrier protein] reductase I: KB553_02160.

Reaction sequence 2 (genes listed for only part of it)
Step 1: Acetyl-CoA => Malonyl-CoA. ATP + Acetyl-CoA + HCO3- <=> ADP + Orthophosphate + Malonyl-CoA (R00742, EC 6.4.1.2). Catalysed by acetyl-CoA carboxylase, biotin carboxylase subunit: accC (KB553_13100); acetyl-CoA carboxylase carboxyl transferase subunit alpha: KB553_13150; acetyl-CoA carboxylase carboxyl transferase subunit beta: accD (KB553_16060); acetyl-CoA carboxylase biotin carboxyl carrier protein: accB (KB553_13095).
Step 2: Malonyl-CoA => Malonyl-[acyl-carrier protein]. Malonyl-CoA + Acyl-carrier protein <=> CoA + Malonyl-[acyl-carrier protein] (R01626, EC 2.3.1.39). Catalysed by [acyl-carrier-protein] S-malonyltransferase: fabD (KB553_17665).
Step 3: From the substrate of step 1: Acetyl-CoA => Acetyl-[acyl-carrier protein]. Reaction R01624. No gene is listed for this step.
Step 4: Acetyl-[acyl-carrier protein] + Malonyl-[acyl-carrier protein] => Acetoacetyl-[acp]. Reaction R04355 (KB553_13765, fabF, KB553_13705), as in step 1 of reaction sequence 1.
* Alternative to steps 3-4: Acetyl-CoA + Malonyl-[acyl-carrier protein] => Acetoacetyl-[acp]. Acetyl-CoA + Malonyl-[acyl-carrier protein] <=> Acetoacetyl-[acp] + CoA + CO2 (R10707, EC 2.3.1.180). Catalysed by 3-oxoacyl-[acyl-carrier-protein] synthase III: KB553_02955, KB553_03705, KB553_07710, KB553_10410, KB553_13615, KB553_17450, KB553_23305.

Further reactions
* (S)-3-Hydroxyhexadecanoyl-CoA <=> 3-Oxopalmitoyl-CoA. (S)-3-Hydroxyhexadecanoyl-CoA + NAD+ <=> 3-Oxopalmitoyl-CoA + NADH + H+ (R04737, EC 1.1.1.35). Catalysed by 3-hydroxyacyl-CoA dehydrogenase: KB553_08260; 3-hydroxyacyl-CoA dehydrogenase: KB553_02870.
* 3-Oxopalmitoyl-CoA <=> Tetradecanoyl-CoA + Acetyl-CoA. Tetradecanoyl-CoA + Acetyl-CoA <=> CoA + 3-Oxopalmitoyl-CoA (R03991, EC 2.3.1.16). Catalysed by acetyl-CoA acyltransferase: KB553_02860.
* (S)-3-Hydroxytetradecanoyl-CoA <=> 3-Oxotetradecanoyl-CoA. (S)-3-Hydroxytetradecanoyl-CoA + NAD+ <=> 3-Oxotetradecanoyl-CoA + NADH (R04739, EC 1.1.1.35). Catalysed by 3-hydroxyacyl-CoA dehydrogenase: KB553_08260; 3-hydroxyacyl-CoA dehydrogenase: KB553_02870.
* 3-Oxotetradecanoyl-CoA <=> Lauroyl-CoA + Acetyl-CoA. Lauroyl-CoA + Acetyl-CoA <=> CoA + 3-Oxotetradecanoyl-CoA (R03858, EC 2.3.1.16). Catalysed by acetyl-CoA acyltransferase: KB553_02860.
* (S)-3-Hydroxydodecanoyl-CoA <=> 3-Oxododecanoyl-CoA. (S)-3-Hydroxydodecanoyl-CoA + NAD+ <=> 3-Oxododecanoyl-CoA + NADH + H+ (R04741, EC 1.1.1.35). Catalysed by 3-hydroxyacyl-CoA dehydrogenase: KB553_08260; 3-hydroxyacyl-CoA dehydrogenase: KB553_02870.
* 3-Oxododecanoyl-CoA <=> Decanoyl-CoA + Acetyl-CoA. Decanoyl-CoA + Acetyl-CoA <=> CoA + 3-Oxododecanoyl-CoA (R04742, EC 2.3.1.16). Catalysed by acetyl-CoA acyltransferase: KB553_02860.
* (S)-Hydroxydecanoyl-CoA <=> 3-Oxodecanoyl-CoA. (S)-Hydroxydecanoyl-CoA + NAD+ <=> 3-Oxodecanoyl-CoA + NADH + H+ (R04743, EC 1.1.1.35). Catalysed by 3-hydroxyacyl-CoA dehydrogenase: KB553_08260; 3-hydroxyacyl-CoA dehydrogenase: KB553_02870.
* 3-Oxodecanoyl-CoA <=> Octanoyl-CoA + Acetyl-CoA. Octanoyl-CoA + Acetyl-CoA <=> CoA + 3-Oxodecanoyl-CoA (R03778, EC 2.3.1.16). Catalysed by acetyl-CoA acyltransferase: KB553_02860.
* (S)-3-Hydroxyoctanoyl-CoA <=> 3-Oxooctanoyl-CoA. (S)-3-Hydroxyoctanoyl-CoA + NAD+ <=> 3-Oxooctanoyl-CoA + NADH + H+ (R04745, EC 1.1.1.35). Catalysed by 3-hydroxyacyl-CoA dehydrogenase: KB553_08260; 3-hydroxyacyl-CoA dehydrogenase: KB553_02870.
* 3-Oxooctanoyl-CoA <=> Hexanoyl-CoA + Acetyl-CoA. Hexanoyl-CoA + Acetyl-CoA <=> CoA + 3-Oxooctanoyl-CoA (R04747, EC 2.3.1.16). Catalysed by acetyl-CoA acyltransferase: KB553_02860.
* (S)-Hydroxyhexanoyl-CoA <=> 3-Oxohexanoyl-CoA. (S)-Hydroxyhexanoyl-CoA + NAD+ <=> 3-Oxohexanoyl-CoA + NADH + H+ (R04748, EC 1.1.1.35). Catalysed by 3-hydroxyacyl-CoA dehydrogenase: KB553_08260; 3-hydroxyacyl-CoA dehydrogenase: KB553_02870.
* 3-Oxohexanoyl-CoA <=> Butanoyl-CoA + Acetyl-CoA. Acetyl-CoA + Butanoyl-CoA <=> CoA + 3-Oxohexanoyl-CoA (R01177, EC 2.3.1.16, 2.3.1.9). Catalysed by acetyl-CoA C-acetyltransferase: KB553_02455, KB553_04540, KB553_16990; acetyl-CoA acyltransferase: KB553_02860.
* (S)-3-Hydroxybutanoyl-CoA <=> Acetoacetyl-CoA. (S)-3-Hydroxybutanoyl-CoA + NAD+ <=> Acetoacetyl-CoA + NADH + H+ (R01975, EC 1.1.1.35). Catalysed by 3-hydroxyacyl-CoA dehydrogenase: KB553_08260; 3-hydroxyacyl-CoA dehydrogenase: KB553_02870.
* Acetoacetyl-CoA <=> Acetyl-CoA. 2 Acetyl-CoA <=> CoA + Acetoacetyl-CoA (R00238, EC 2.3.1.16, 2.3.1.9). Catalysed by acetyl-CoA C-acetyltransferase: KB553_02455, KB553_04540, KB553_16990; acetyl-CoA acyltransferase: KB553_02860.
* Hexadecanoic acid => Palmitoyl-CoA. ATP + Hexadecanoic acid + CoA <=> AMP + Palmitoyl-CoA + Diphosphate (R01280, EC 6.2.1.3). Catalysed by long-chain-fatty-acid---CoA ligase: KB553_08005, KB553_22725.
* Hexadecanoyl-[acp] => 3-Oxostearoyl-[acp]. Hexadecanoyl-[acp] + Malonyl-[acyl-carrier protein] <=> 3-Oxostearoyl-[acp] + Acyl-carrier protein + CO2 (R07762, EC 2.3.1.179, 2.3.1.41). Catalysed by 3-oxoacyl-[acyl-carrier-protein] synthase I: KB553_13765; 3-oxoacyl-[acyl-carrier-protein] synthase II: fabF, KB553_13705.
* 3-Oxostearoyl-[acp] => (3R)-3-Hydroxyoctadecanoyl-[acyl-carrier protein]. 3-Oxostearoyl-[acp] + NADPH + H+ <=> (3R)-3-Hydroxyoctadecanoyl-[acyl-carrier protein] + NADP+ (R07763, EC 1.1.1.100). Catalysed by 3-oxoacyl-[acyl-carrier protein] reductase: KB553_01145, fabG.
* (3R)-3-Hydroxyoctadecanoyl-[acyl-carrier protein] => (2E)-Octadecenoyl-[acp]. (3R)-3-Hydroxyoctadecanoyl-[acyl-carrier protein] <=> (2E)-Octadecenoyl-[acp] + H2O (R07764, EC 2.3.1.-, 4.2.1.-). Catalysed by 3-hydroxyacyl-[acyl-carrier-protein] dehydratase: KB553_13730.
* (2E)-Octadecenoyl-[acp] => Octadecanoyl-[acyl-carrier protein]. (2E)-Octadecenoyl-[acp] + NADH + H+ <=> Octadecanoyl-[acyl-carrier protein] + NAD+ (R07765, EC 1.3.1.9). Catalysed by enoyl-[acyl-carrier protein] reductase I: KB553_02160; enoyl-[acyl-carrier protein] reductase II: KB553_21835.
* Links Octadecanoyl-[acyl-carrier protein] and Oleoyl-[acyl-carrier protein]. Octadecanoyl-[acyl-carrier protein] + 2 Reduced ferredoxin + Oxygen + 2 H+ <=> Oleoyl-[acyl-carrier protein] + 2 Oxidized ferredoxin + 2 H2O (R03370, EC 1.14.19.2). Catalysed by acyl-[acyl-carrier protein] desaturase: KB553_02255.

This pathway is Fatty acid metabolism - Chryseobacterium rhizoplanae.
KEGG pathway crhi01212
Class: Pathway map

Modules complete in this genome
* beta-Oxidation, acyl-CoA synthesis (M00086)
* Fatty acid biosynthesis, initiation (M00082)
* Fatty acid biosynthesis, elongation (M00083)
